# Two-component system - Salmonella enterica subsp. enterica serovar Enteritidis EC20090531
KEGG pathway senq02020
Organism: Salmonella enterica subsp. enterica serovar Enteritidis EC20090531 (Prokaryotes > Bacteria > Enterobacteria > Salmonella)
Projected from a reference pathway through KEGG orthologs, so not all of it need apply to this organism.
Class: Environmental Information Processing > Signal transduction

Two-component signal transduction systems enable bacteria to sense, respond, and adapt to changes in their environment or in their intracellular state. Each two-component system consists of a sensor protein-histidine kinase (HK) and a response regulator (RR). In the prototypical two-component pathway, the sensor HK phosphorylates its own conserved His residue in response to a signal(s) in the environment. Subsequently, the phosphoryl group of HK is transferred onto a specific Asp residue on the RR. The activated RR can then effect changes in cellular physiology, often by regulating gene expression. Two-component pathways thus often enable cells to sense and respond to stimuli by inducing changes in transcription.

## Interactions and regulation (reference wiring, genes placed by orthology)
- Key: -> activation, -| inhibition, => induced expression, =| repressed expression, --- binding, -+- dissociation, ..> indirect effect, -/- lost interaction, ... state change.
- Orthophosphate is linked to phoR (relation type not given)
- phoR -> AU40_02150 [phoB] (phosphorylation)
- Magnesium cation is linked to AU40_10525 [phoQ] (relation type not given)
- AU40_10525 [phoQ] -> AU40_10520 [phoP] (phosphorylation)
- AU40_10520 [phoP] => AU40_10430 [pagC]; AU40_06800 [pagO]; AU40_10440 [pagD]; AU40_26185 [pagK]; AU40_13500 [pgtE]; AU40_23625 [phoN]
- Polymyxin B is linked to AU40_10525 [phoQ] (relation type not given)
- Potassium cation is linked to envZ (relation type not given)
- envZ -> ompR (phosphorylation)
- ompR => AU40_12745 [ompC]; AU40_05215 [ompF]
- AU40_09140 [rstB] -> AU40_09120 [rstA] (phosphorylation)
- cpxA -> AU40_22240 [cpxR] (phosphorylation)
- AU40_22240 [cpxR] => AU40_01225 [degP]; AU40_17610 [mzrA]
- AU40_17610 [mzrA] -> envZ
- AU40_25095 [creC] -> AU40_25090 [creB] (phosphorylation)
- Fe3+ is linked to AU40_23485 [basS] (relation type not given)
- AU40_23485 [basS] -> AU40_23490 [basR] (phosphorylation)
- AU40_23490 [basR] => AU40_12910 [arnB]
- AU40_12035 [baeS] -> AU40_12040 [baeR] (phosphorylation)
- AU40_12040 [baeR] => AU40_12030 [mdtD]; AU40_13995 [acrD]
- AU40_12040 [baeR] =| AU40_12015 [mdtA]; AU40_12020 [mdtB]; AU40_12025 [mdtC]
- L-Noradrenaline/L-Adrenaline -> AU40_17315 [qseC]
- AU40_17315 [qseC] -> AU40_17310 [qseB] (phosphorylation)
- AU40_17310 [qseB] => AU40_06100 [fliC]; fliA; AU40_06295 [motA]; AU40_06285 [flhD]; AU40_06290 [flhC]
- Potassium cation -> AU40_03820 [kdpD]
- AU40_03820 [kdpD] -> AU40_03815 [kdpE] (phosphorylation)
- AU40_03815 [kdpE] => AU40_03835 [kdpA]; AU40_03830 [kdpB]; AU40_03825 [kdpC]
- L-Noradrenaline/L-Adrenaline is linked to AU40_17315 [qseC] (relation type not given)

## Genes
- phoR (AU40_02155): PAS domain-containing sensor histidine kinase [K07636; EC 2.7.13.3]
- AU40_02150: two-component system response regulator [K07657]
- AU40_21120: phosphate ABC transporter substrate-binding protein [K02040]
- AU40_10525: sensor protein PhoQ [K07637; EC 2.7.13.3]
- AU40_10520: two-component system response regulator [K07660]
- AU40_10430: hypothetical protein [K07804]
- AU40_06800: multidrug DMT transporter permease [K07790]
- AU40_10440: virulence factor [K07805]
- AU40_26185: PagK [K07801]
- AU40_13500: outer membrane protease [K08477; EC 3.4.21.-]
- AU40_23625: acid phosphatase [K09474; EC 3.1.3.2]
- envZ (AU40_19140): osmolarity sensor protein [K07638; EC 2.7.13.3]
- ompR (AU40_19145): two-component system response regulator [K07659]
- AU40_12745: hypothetical protein [K09475]
- AU40_05215: porin [K09476]
- cpxA (AU40_22235): two-component sensor protein [K07640; EC 2.7.13.3]
- AU40_22240: two-component system response regulator [K07662]
- AU40_17610: EnvZ/OmpR regulon moderator [K25864]
- AU40_09140: sensor protein RstB [K07639; EC 2.7.13.3]
- AU40_09120: two-component system response regulator [K07661]
- AU40_01225: serine endoprotease [K04771; EC 3.4.21.107]
- AU40_25095: two-component system sensor histidine kinase CreC [K07641; EC 2.7.13.3]
- AU40_25090: two-component system response regulator [K07663]
- AU40_12035: histidine kinase [K07642; EC 2.7.13.3]
- AU40_12040: two-component system response regulator [K07664]
- AU40_12015: multidrug transporter subunit MdtA [K07799]
- AU40_12020: multidrug transporter subunit MdtB [K07788]
- AU40_12025: multidrug transporter subunit MdtB [K07789]
- AU40_12030: multidrug transporter subunit MdtD [K18326]
- AU40_13995: multidrug transporter [K18324]
- AU40_23485: sensor protein BasS/PmrB [K07643; EC 2.7.13.3]
- AU40_23490: two-component system response regulator [K07771]
- AU40_12910: UDP-4-amino-4-deoxy-L-arabinose-oxoglutarate aminotransferase [K07806; EC 2.6.1.87]
- AU40_17315: sensor protein QseC [K07645; EC 2.7.13.3]
- AU40_17310: two-component system response regulator [K07666]
- AU40_06285: transcriptional regulator [K02403]
- AU40_06290: transcriptional regulator [K02402]
- AU40_06100: flagellin [K02406]
- fliA (AU40_06110): RNA polymerase sigma factor FliA [K02405]
- AU40_06295: flagellar motor stator protein MotA [K02556]
- AU40_03820: sensor protein KdpD [K07646; EC 2.7.13.3]
- AU40_03815: two-component system response regulator [K07667]
- AU40_03835: potassium-transporting ATPase subunit [K01546]
- AU40_03830: potassium-transporting ATPase subunit [K01547; EC 7.2.2.6]
- AU40_03825: potassium-transporting ATPase subunit [K01548]
